Cardiolipin Biosynthesis CL(15:0/16:0/i-20:0/21:0) (SMP0204887)

Organism: Homo sapiens
Category: Metabolic

Description:
Cardiolipin (CL) is an important component of the inner mitochondrial membrane where it constitutes about 20% of the total lipid composition. It is essential for the optimal function of numerous enzymes that are involved in mitochondrial energy metabolism (Wikipedia). Cardiolipin biosynthesis occurs mainly in the mitochondria, but there also exists an alternative synthesis route for CDP-diacylglycerol that takes place in the endoplasmic reticulum. This second route may supplement this pathway. All membrane-localized enzymes are coloured dark green in the image. First, dihydroxyacetone phosphate (or glycerone phosphate) from glycolysis is used by the cytosolic enzyme glycerol-3-phosphate dehydrogenase [NAD(+)] to synthesize sn-glycerol 3-phosphate. Second, the mitochondrial outer membrane enzyme glycerol-3-phosphate acyltransferase esterifies an acyl-group to the sn-1 position of sn-glycerol 3-phosphate to form 1-acyl-sn-glycerol 3-phosphate (lysophosphatidic acid or LPA). Third, the enzyme 1-acyl-sn-glycerol-3-phosphate acyltransferase converts LPA into phosphatidic acid (PA or 1,2-diacyl-sn-glycerol 3-phosphate) by esterifying an acyl-group to the sn-2 position of the glycerol backbone. PA is then transferred to the inner mitochondrial membrane to continue cardiolipin synthesis. Fourth, magnesium-dependent phosphatidate cytidylyltransferase catalyzes the conversion of PA into CDP-diacylglycerol. Fifth, CDP-diacylglycerol--glycerol-3-phosphate 3-phosphatidyltransferase synthesizes phosphatidylglycerophosphate (PGP). Sixth, phosphatidylglycerophosphatase and protein-tyrosine phosphatase dephosphorylates PGP to form phosphatidylglycerol (PG). Last, cardiolipin synthase catalyzes the synthesis of cardiolipin by transferring a phosphatidyl group from a second CDP-diacylglycerol to PG. It requires a divalent metal cation cofactor.

References:
PMID 16678169, PMID 21173190, PMID 22409430, PMID 16460752, PMID 24549054, PMID 7772607, PMID 14702039, PMID 17974005